One subsystem of Path2Models BMID000000142385, a genome-scale metabolic model of Ketogulonicigenium vulgare (strain WSH-001): 26 reactions and 23 genes.
The model assigns no subsystems; reactions are grouped by the KEGG pathway of their KEGG reaction, so a group may be only a fragment of its pathway. Arrows are two-way because the pipeline did not curate directions.

- H2O + L-glutamine zwitterion + 5-phosphoribosyl diphosphate ⇌ diphosphate(3-) + 5-phosphonato-D-ribosylaminium(1-) + L-glutamate in the intracellular. 5-phosphoribosylamine:diphosphate phospho-alpha-D-ribosyltransferase (glutamate-amidating) (EC 2.4.2.14), encoded by KVU_0692. KEGG R01072.
- H2O + 2 ATP + L-glutamine zwitterion + bicarbonate ⇌ 2 H(+) + carbamoyl phosphate(2-) + 2 ADP + L-glutamate + phosphate in the intracellular. hydrogen-carbonate:L-glutamine amido-ligase (ADP-forming, carbamate-phosphorylating) (EC 6.3.5.5), encoded by KVU_0516. KEGG R00575.
- H(+) + N-carbamoyl-L-aspartate(2-) + phosphate ⇌ carbamoyl phosphate(2-) + L-aspartate(1-) in the intracellular. carbamoyl-phosphate:L-aspartate carbamoyltransferase (EC 2.1.3.2), encoded by KVU_0141. KEGG R01397.
- H(+) + IMP(2-) + L-aspartate(1-) + GTP ⇌ 2 H(+) + GDP(2-) + N(6)-(1,2-dicarboxylatoethyl)-AMP(4-) + phosphate in the intracellular. IMP:L-aspartate ligase (GDP-forming) (EC 6.3.4.4), encoded by KVU_0302. KEGG R01135.
- AMP + fumarate(2-) ⇌ N(6)-(1,2-dicarboxylatoethyl)-AMP(4-) in the intracellular. N6-(1,2-dicarboxyethyl)AMP AMP-lyase (fumarate-forming) (EC 4.3.2.2), encoded by KVU_1797. KEGG R01083.
- NH4(+) + L-aspartate(1-) ⇌ L-asparagine zwitterion + H2O in the intracellular. L-Asparagine amidohydrolase (EC 3.5.1.1, 3.5.1.38, 3.5.5.4), encoded by KVU_0102. KEGG R00485.
- H(+) + diphosphate(3-) + AMP + L-asparagine zwitterion ⇌ NH4(+) + ATP + L-aspartate(1-) in the intracellular. L-aspartate:ammonia ligase (AMP-forming) (EC 6.3.1.1, 6.3.5.4), encoded by KVU_0102. KEGG R00483.
- D-aspartate(1-) ⇌ L-aspartate(1-) in the intracellular. aspartate racemase (EC 5.1.1.13), encoded by KVU_1335. KEGG R00491.
- oxaloacetate + L-glutamate ⇌ 2-oxoglutarate + L-aspartate(1-) in the intracellular. L-Aspartate:2-oxoglutarate aminotransferase (EC 2.6.1.1), encoded by KVU_0685 or KVU_1349. KEGG R00355.
- H(+) + 2-oxoglutarate + L-glutamine zwitterion + NADPH ⇌ NADP(+) + 2 L-glutamate in the intracellular. L-Glutamate:NADP+ oxidoreductase (transaminating) (EC 1.4.1.13), encoded by KVU_1957 or KVU_1959 or KVU_PA0240 or KVU_0685 or KVU_1349. KEGG R00114.
- H(+) + NADH(2-) + 2-oxoglutarate + L-glutamine zwitterion ⇌ NAD(+) + 2 L-glutamate in the intracellular. L-glutamate:NAD+ oxidoreductase (transaminating) (EC 1.4.1.14), encoded by KVU_1957 or KVU_1959 or KVU_PA0240 or KVU_0685 or KVU_1349. KEGG R00093.
- H(+) + L-glutamine zwitterion + ADP + phosphate ⇌ NH4(+) + ATP + L-glutamate in the intracellular. L-Glutamate:ammonia ligase (ADP-forming) (EC 6.3.1.2), encoded by KVU_0291 or KVU_0293 or KVU_1796. KEGG R00253.
- 2 H2O + (S)-1-pyrroline-5-carboxylate + NAD(+) ⇌ H(+) + NADH(2-) + L-glutamate in the intracellular. (S)-1-pyrroline-5-carboxylate:NAD+ oxidoreductase (EC 1.5.1.-, 1.5.1.12), encoded by KVU_1751. KEGG R00707.
- 2 H2O + (S)-1-pyrroline-5-carboxylate + NADP(+) ⇌ H(+) + NADPH + L-glutamate in the intracellular. (S)-1-pyrroline-5-carboxylate:NADP+ oxidoreductase (EC 1.5.1.12), encoded by KVU_1751. KEGG R00708.
- L-glutamine zwitterion + beta-D-fructofuranose 6-phosphate(2-) ⇌ 2-ammonio-2-deoxy-D-glucopyranose 6-phosphate(1-) + L-glutamate in the intracellular. L-glutamine:D-fructose-6-phosphate isomerase (deaminating) (EC 2.6.1.16), encoded by KVU_0416 or KVU_1258. KEGG R00768.
- H2O + L-glutamine zwitterion ⇌ NH4(+) + L-glutamate in the intracellular. L-Glutamine amidohydrolase (EC 1.4.1.13, 1.4.7.1, 3.5.1.2, 3.5.1.38, 4.3.3.6, 6.3.5.4, 6.3.5.5), encoded by KVU_0291 or KVU_0293 or KVU_1796. KEGG R00256.
- H2O + ATP + L-glutamine zwitterion + L-aspartate(1-) ⇌ H(+) + diphosphate(3-) + AMP + L-asparagine zwitterion + L-glutamate in the intracellular. L-aspartate:L-glutamine amido-ligase (AMP-forming) (EC 6.3.5.4), encoded by KVU_0102 or KVU_1957 or KVU_1959 or KVU_PA0240. KEGG R00578.
- H2O + NAD(+) + L-glutamate ⇌ H(+) + NADH(2-) + NH4(+) + 2-oxoglutarate in the intracellular. L-glutamate:NAD+ oxidoreductase (deaminating) (EC 1.4.1.2, 1.4.1.3, 1.4.1.4), encoded by KVU_0685 or KVU_1349 or KVU_1957 or KVU_1959 or KVU_PA0240. KEGG R00243.
- H2O + NADP(+) + L-glutamate ⇌ H(+) + NH4(+) + 2-oxoglutarate + NADPH in the intracellular. L-Glutamate:NADP+ oxidoreductase (deaminating) (EC 1.4.1.13, 1.4.1.2, 1.4.1.3, 1.4.1.4), encoded by KVU_0685 or KVU_1349 or KVU_1957 or KVU_1959 or KVU_PA0240. KEGG R00248.
- pyruvate + L-glutamate ⇌ 2-oxoglutarate + L-alanine zwitterion in the intracellular. L-Alanine:2-oxoglutarate aminotransferase (EC 2.6.1.2), encoded by KVU_1756 or KVU_0685 or KVU_1349. KEGG R00258.
- pyruvate + glycine ⇌ L-alanine zwitterion + glyoxylate in the intracellular. L-Alanine:glyoxylate aminotransferase (EC 2.6.1.44), encoded by KVU_1756. KEGG R00369.
- H2O + L-alanine zwitterion + NAD(+) ⇌ H(+) + NADH(2-) + NH4(+) + pyruvate in the intracellular. L-Alanine:NAD+ oxidoreductase (deaminating) (EC 1.4.1.1), encoded by KVU_1756. KEGG R00396.
- NH4(+) + fumarate(2-) ⇌ L-aspartate(1-) in the intracellular. L-Aspartate ammonia-lyase (EC 3.5.1.38, 4.3.1.1), encoded by KVU_1741. KEGG R00490.
- H(+) + diphosphate(3-) + AMP + (N(omega)-L-arginino)succinate(1-) ⇌ L-citrulline zwitterion + ATP + L-aspartate(1-) in the intracellular. L-Citrulline:L-aspartate ligase (AMP-forming) (EC 6.3.4.5), encoded by KVU_2236. KEGG R01954.
- pyruvate + L-aspartate(1-) ⇌ L-alanine zwitterion + oxaloacetate in the intracellular. L-alanine:oxaloacetate aminotransferase (EC 2.6.1.12), encoded by KVU_1756. KEGG R00400.
- L-argininium(1+) + fumarate(2-) ⇌ (N(omega)-L-arginino)succinate(1-) in the intracellular. 2-(Nomega-L-arginino)succinate arginine-lyase (fumarate-forming) (EC 4.3.2.1), encoded by KVU_0151 or KVU_1643. KEGG R01086.

Subsystem: Alanine, aspartate and glutamate metabolism